AGORA2 Clostridium colicanis DSM 13634: Histidine metabolism
Organism: Clostridium colicanis DSM 13634
10 reactions and 11 genes.

1. ATP phosphoribosyltransferase (ATPPRT), EC 2.4.2.17
   ATP + 5-Phospho-alpha-D-ribose 1-diphosphate => Diphosphate + 1-(5-Phosphoribosyl)-ATP  (cytosol)
   Genes: CLCOL_RS07300 or (CLCOL_RS07295 and unknown gene)

2. phosphoribosyl-ATP pyrophosphatase (PRATPP), EC 3.6.1.31
   Water + 1-(5-Phosphoribosyl)-ATP => proton + Diphosphate + 1-(5-Phosphoribosyl)-AMP  (cytosol)
   Genes: CLCOL_RS07335 and CLCOL_RS07340

3. phosphoribosyl-AMP cyclohydrolase (PRAMPC), EC 3.5.4.19
   Water + 1-(5-Phosphoribosyl)-AMP => 1-(5-Phosphoribosyl)-5-[(5-phosphoribosylamino)methylideneamino]imidazole-4-carboxamide  (cytosol)
   Genes: CLCOL_RS07340 and CLCOL_RS07335

4. 1-(5-phosphoribosyl)-5-[(5-phosphoribosylamino)methylideneamino)imidazole-4-carboxamide isomerase (PRMICI), EC 5.3.1.16
   1-(5-Phosphoribosyl)-5-[(5-phosphoribosylamino)methylideneamino]imidazole-4-carboxamide <=> 5-[(5-phospho-1-deoxyribulos-1-ylamino)methylideneamino]-1-(5-phosphoribosyl)imidazole-4-carboxamide  (cytosol)
   Genes: CLCOL_RS07320

5. Imidazole-glycerol-3-phosphate synthase (IG3PS), EC 2.4.2.-
   L-glutamine + 5-[(5-phospho-1-deoxyribulos-1-ylamino)methylideneamino]-1-(5-phosphoribosyl)imidazole-4-carboxamide => 5-Amino-1-(5-Phospho-D-ribosyl)imidazole-4-carboxamide + D-erythro-1-(Imidazol-4-yl)glycerol 3-phosphate + L-glutamate + proton  (cytosol)
   Genes: CLCOL_RS07315 and CLCOL_RS07330

6. imidazoleglycerol-phosphate dehydratase (IGPDH), EC 4.2.1.19
   D-erythro-1-(Imidazol-4-yl)glycerol 3-phosphate => Water + 3-(Imidazol-4-yl)-2-oxopropyl phosphate  (cytosol)
   Genes: CLCOL_RS07310

7. Histidinol-phosphate aminotransferase (EC 2.6.1.9) (HSTPTr)
   2-Oxoglutarate + L-Histidinol phosphate <=> L-glutamate + 3-(Imidazol-4-yl)-2-oxopropyl phosphate  (cytosol)
   Genes: unknown gene and CLCOL_RS07325

8. histidinol-phosphatase (HISTP), EC 3.1.3.15
   Water + L-Histidinol phosphate => L-Histidinol + hydrogenphosphate  (cytosol)
   Genes: CLCOL_RS08765

9. L-histidinol:NAD+ oxidoreductase (HISTDOX)
   L-Histidinol + Nicotinamide adenine dinucleotide <=> proton + L-Histidinal + Nicotinamide adenine dinucleotide - reduced  (cytosol)
   Genes: CLCOL_RS07305

10. L-histidinal:NAD+ oxidoreductase (HISTLOX)
   Water + L-Histidinal + Nicotinamide adenine dinucleotide => 2 proton + L-histidine + Nicotinamide adenine dinucleotide - reduced  (cytosol)
   Genes: CLCOL_RS07305